# Biosynthesis of cofactors - Lacticaseibacillus rhamnosus GG
KEGG pathway lrg01240
Organism: Lacticaseibacillus rhamnosus GG (Prokaryotes > Bacteria > Bacilli > Lacticaseibacillus)
Genes are placed on KEGG's reference pathway by orthology. The organism may not use every step.
Class: Pathway map

## Pyrimidine ribonucleotide biosynthesis, UMP => UDP/UTP,CDP/CTP (module M00052, complete in this genome)
1) UMP <=> UDP. ATP + UMP <=> ADP + UDP (R00158, EC 2.7.4.22). Catalysed by uridylate kinase: LRHM_1562.
2) UDP <=> UTP. ATP + UDP <=> ADP + UTP (R00156, EC 2.7.4.6). Catalysed by nucleoside-diphosphate kinase: LRHM_0711.
3) UTP => CTP. ATP + UTP + Ammonia <=> ADP + Orthophosphate + CTP (R00571, EC 6.3.4.2). Catalysed by CTP synthase: LRHM_2444. Alternatively: ATP + UTP + L-Glutamine + H2O <=> ADP + Orthophosphate + CTP + L-Glutamate (R00573, EC 6.3.4.2). Catalysed by CTP synthase: LRHM_2444.
4) CTP <=> CDP. ATP + CDP <=> ADP + CTP (R00570, EC 2.7.4.6). Catalysed by nucleoside-diphosphate kinase: LRHM_0711.

## Coenzyme A biosynthesis, pantothenate => CoA (module M00120, complete in this genome)
1) Pantothenate => D-4'-Phosphopantothenate. ATP + Pantothenate <=> ADP + D-4'-Phosphopantothenate (R03018, EC 2.7.1.33). Catalysed by type I pantothenate kinase: LRHM_1893.
2) D-4'-Phosphopantothenate => (R)-4'-Phosphopantothenoyl-L-cysteine. CTP + D-4'-Phosphopantothenate + L-Cysteine <=> CMP + Diphosphate + (R)-4'-Phosphopantothenoyl-L-cysteine (R04231, EC 6.3.2.5). Catalysed by phosphopantothenoylcysteine decarboxylase / phosphopantothenate---cysteine ligase: LRHM_1608.
3) (R)-4'-Phosphopantothenoyl-L-cysteine => Pantetheine 4'-phosphate. (R)-4'-Phosphopantothenoyl-L-cysteine <=> Pantetheine 4'-phosphate + CO2 (R03269, EC 4.1.1.36). Catalysed by phosphopantothenoylcysteine decarboxylase / phosphopantothenate---cysteine ligase: LRHM_1608.
4) Pantetheine 4'-phosphate => Dephospho-CoA. ATP + Pantetheine 4'-phosphate <=> Diphosphate + Dephospho-CoA (R03035, EC 2.7.7.3). Catalysed by pantetheine-phosphate adenylyltransferase: LRHM_1278.
5) Dephospho-CoA => CoA. ATP + Dephospho-CoA <=> ADP + CoA (R00130, EC 2.7.1.24). Catalysed by dephospho-CoA kinase: LRHM_1695.

## Adenine ribonucleotide biosynthesis, IMP => ADP,ATP (module M00049, complete in this genome)
1) IMP => N6-(1,2-Dicarboxyethyl)-AMP. GTP + IMP + L-Aspartate <=> GDP + Orthophosphate + N6-(1,2-Dicarboxyethyl)-AMP (R01135, EC 6.3.4.4). Catalysed by adenylosuccinate synthase: LRHM_0133.
2) N6-(1,2-Dicarboxyethyl)-AMP => AMP. N6-(1,2-Dicarboxyethyl)-AMP <=> Fumarate + AMP (R01083, EC 4.3.2.2). Catalysed by adenylosuccinate lyase: LRHM_1031.
3) AMP => ADP. ATP + AMP <=> 2 ADP (R00127, EC 2.7.4.3). Catalysed by adenylate kinase: LRHM_2375.
4) ADP => ATP. ATP + NDP <=> ADP + Nucleoside triphosphate (R00331, EC 2.7.4.6). Catalysed by nucleoside-diphosphate kinase: LRHM_0711.

## C1-unit interconversion, prokaryotes (module M00140, complete in this genome)
1) Tetrahydrofolate => 5,10-Methylenetetrahydrofolate. 5,10-Methylenetetrahydrofolate + Glycine + H2O <=> Tetrahydrofolate + L-Serine (R00945, EC 2.1.2.1). Catalysed by glycine hydroxymethyltransferase: LRHM_1122.
2) 5,10-Methylenetetrahydrofolate <=> 5,10-Methenyltetrahydrofolate. 5,10-Methylenetetrahydrofolate + NADP+ <=> 5,10-Methenyltetrahydrofolate + NADPH (R01220, EC 1.5.1.5). Catalysed by methylenetetrahydrofolate dehydrogenase (NADP+) / methenyltetrahydrofolate cyclohydrolase: LRHM_1619.
3) 5,10-Methenyltetrahydrofolate <=> 10-Formyltetrahydrofolate. 5,10-Methenyltetrahydrofolate + H2O <=> 10-Formyltetrahydrofolate + H+ (R01655, EC 3.5.4.9). Catalysed by methylenetetrahydrofolate dehydrogenase (NADP+) / methenyltetrahydrofolate cyclohydrolase: LRHM_1619.
4) 10-Formyltetrahydrofolate => Tetrahydrofolate. Tetrahydrofolate + Formate + ATP <=> ADP + Orthophosphate + 10-Formyltetrahydrofolate (R00943, EC 6.3.4.3). Catalysed by formate--tetrahydrofolate ligase: LRHM_1408.

## De novo pyrimidine biosynthesis, glutamine (+ PRPP) => UMP (module M00051, partly present)
1) L-Glutamine => Carbamoyl phosphate. 2 ATP + L-Glutamine + HCO3- + H2O <=> 2 ADP + Orthophosphate + L-Glutamate + Carbamoyl phosphate (R00575, EC 6.3.5.5). Catalysed by carbamoyl-phosphate synthase large subunit: LRHM_1399; carbamoyl-phosphate synthase small subunit: LRHM_1400.
2) Carbamoyl phosphate => N-Carbamoyl-L-aspartate. Carbamoyl phosphate + L-Aspartate <=> Orthophosphate + N-Carbamoyl-L-aspartate (R01397, EC 2.1.3.2). Catalysed by aspartate carbamoyltransferase catalytic subunit: LRHM_1402.
3) N-Carbamoyl-L-aspartate => (S)-Dihydroorotate. (S)-Dihydroorotate + H2O <=> N-Carbamoyl-L-aspartate (R01993, EC 3.5.2.3). Catalysed by dihydroorotase: LRHM_1401, LRHM_2602.
4) (S)-Dihydroorotate => Orotate. (S)-Dihydroorotate + Fumarate <=> Orotate + Succinate (R01867, EC 1.3.98.1). Catalysed by dihydroorotate dehydrogenase (fumarate): LRHM_1725. Alternatively: (S)-Dihydroorotate + NAD+ <=> Orotate + H+ + NADH (R01869, EC 1.3.1.14). Catalysed by dihydroorotate dehydrogenase (NAD+) catalytic subunit: LRHM_1398.
5) Orotate + 5-Phospho-alpha-D-ribose 1-diphosphate => Orotidine 5'-phosphate. Orotidine 5'-phosphate + Diphosphate <=> Orotate + 5-Phospho-alpha-D-ribose 1-diphosphate (R01870, EC 2.4.2.10). Catalysed by orotate phosphoribosyltransferase: LRHM_1396.
6) Orotidine 5'-phosphate => UMP. Orotidine 5'-phosphate <=> UMP + CO2 (R00965, EC 4.1.1.23). Catalysed by orotidine-5'-phosphate decarboxylase: LRHM_1397.

## Pimeloyl-ACP biosynthesis, BioC-BioH pathway, malonyl-ACP => pimeloyl-ACP (module M00572, partly present)
1) Malonyl-[acyl-carrier protein] => Malonyl-[acp] methyl ester. Reaction R09543. No gene is listed for this step.
2) Malonyl-[acp] methyl ester => 3-Ketoglutaryl-[acp] methyl ester. Malonyl-[acp] methyl ester + Malonyl-[acyl-carrier protein] <=> 3-Ketoglutaryl-[acp] methyl ester + CO2 + Acyl-carrier protein (R10115, EC 2.3.1.179). Catalysed by 3-oxoacyl-[acyl-carrier-protein] synthase II: LRHM_2034.
3) 3-Ketoglutaryl-[acp] methyl ester => 3-Hydroxyglutaryl-[acp] methyl ester. 3-Ketoglutaryl-[acp] methyl ester + NADPH + H+ <=> 3-Hydroxyglutaryl-[acp] methyl ester + NADP+ (R10116, EC 1.1.1.100). Catalysed by 3-oxoacyl-[acyl-carrier protein] reductase: LRHM_0842, LRHM_1979, LRHM_2035.
4) 3-Hydroxyglutaryl-[acp] methyl ester => Enoylglutaryl-[acp] methyl ester. 3-Hydroxyglutaryl-[acp] methyl ester <=> Enoylglutaryl-[acp] methyl ester + H2O (R10117, EC 4.2.1.59). Catalysed by 3-hydroxyacyl-[acyl-carrier-protein] dehydratase: LRHM_2032, LRHM_2041.
5) Enoylglutaryl-[acp] methyl ester => Glutaryl-[acp] methyl ester. Reaction R10118. No gene is listed for this step.
6) Glutaryl-[acp] methyl ester => 3-Ketopimeloyl-[acp] methyl ester. Glutaryl-[acp] methyl ester + Malonyl-[acyl-carrier protein] <=> 3-Ketopimeloyl-[acp] methyl ester + CO2 + Acyl-carrier protein (R10119, EC 2.3.1.179). Catalysed by 3-oxoacyl-[acyl-carrier-protein] synthase II: LRHM_2034.
7) 3-Ketopimeloyl-[acp] methyl ester => 3-Hydroxypimeloyl-[acp] methyl ester. 3-Ketopimeloyl-[acp] methyl ester + NADPH + H+ <=> 3-Hydroxypimeloyl-[acp] methyl ester + NADP+ (R10120, EC 1.1.1.100). Catalysed by 3-oxoacyl-[acyl-carrier protein] reductase: LRHM_0842, LRHM_1979, LRHM_2035.
8) 3-Hydroxypimeloyl-[acp] methyl ester => Enoylpimeloyl-[acp] methyl ester. 3-Hydroxypimeloyl-[acp] methyl ester <=> Enoylpimeloyl-[acp] methyl ester + H2O (R10121, EC 4.2.1.59). Catalysed by 3-hydroxyacyl-[acyl-carrier-protein] dehydratase: LRHM_2032, LRHM_2041.
9) Enoylpimeloyl-[acp] methyl ester => Pimeloyl-[acyl-carrier protein] methyl ester. Reaction R10122. No gene is listed for this step.
10) Pimeloyl-[acyl-carrier protein] methyl ester => Pimeloyl-[acyl-carrier protein]. Reaction R09725. No gene is listed for this step.

## Glutathione biosynthesis, glutamate => glutathione (module M00118, partly present)
1) L-Glutamate => gamma-L-Glutamyl-L-cysteine. ATP + L-Glutamate + L-Cysteine <=> ADP + Orthophosphate + gamma-L-Glutamyl-L-cysteine (R00894, EC 6.3.2.2). Catalysed by glutamate---cysteine ligase: LRHM_1159.
2) gamma-L-Glutamyl-L-cysteine => Glutathione. ATP + gamma-L-Glutamyl-L-cysteine + Glycine <=> ADP + Orthophosphate + Glutathione (R00497, EC 6.3.2.3). Catalysed by glutamate---cysteine ligase / glutathione synthase: LRHM_1159.

## Further reactions
  (1R,6R)-6-Hydroxy-2-succinylcyclohexa-2,4-diene-1-carboxylate => 2-Succinylbenzoate. 2-Succinylbenzoate + H2O <=> (1R,6R)-6-Hydroxy-2-succinylcyclohexa-2,4-diene-1-carboxylate (R04031, EC 4.2.1.113). Catalysed by o-succinylbenzoate synthase: LRHM_0418.
  L-Glutamate => L-Glutamyl-tRNA(Glu). tRNA(Glu) + L-Glutamate + ATP <=> L-Glutamyl-tRNA(Glu) + Diphosphate + AMP (R05578, EC 6.1.1.24). Catalysed by nondiscriminating glutamyl-tRNA synthetase: LRHM_2243.
  Coproporphyrinogen III => Protoporphyrinogen IX. Coproporphyrinogen III + 2 S-Adenosyl-L-methionine <=> Protoporphyrinogen IX + 2 CO2 + 2 L-Methionine + 2 5'-Deoxyadenosine (R06895, EC 1.3.98.3). Catalysed by oxygen-independent coproporphyrinogen III oxidase: LRHM_1544.
  Protoporphyrin => Heme. Protoporphyrin + Fe2+ <=> Heme + 2 H+ (R00310, EC 4.98.1.1). Catalysed by protoporphyrin/coproporphyrin ferrochelatase: LRHM_1905.
  Riboflavin => FMN. ATP + Riboflavin <=> ADP + FMN (R00549, EC 2.7.1.26). Catalysed by riboflavin kinase / FMN adenylyltransferase: LRHM_1545.
  FMN => FAD. ATP + FMN <=> Diphosphate + FAD (R00161, EC 2.7.7.2). Catalysed by riboflavin kinase / FMN adenylyltransferase: LRHM_1545.
  Adenylyl-[sulfur-carrier protein] => Thiocarboxy-[sulfur-carrier protein]. [Enzyme]-S-sulfanylcysteine + Adenylyl-[sulfur-carrier protein] + Reduced acceptor <=> AMP + Thiocarboxy-[sulfur-carrier protein] + [Enzyme]-cysteine + Acceptor (R07461, EC 2.8.1.4). Catalysed by tRNA uracil 4-sulfurtransferase: LRHM_1206.
  4-Amino-2-methyl-5-(phosphooxymethyl)pyrimidine => 4-Amino-5-hydroxymethyl-2-methylpyrimidine diphosphate. ATP + 4-Amino-2-methyl-5-(phosphooxymethyl)pyrimidine <=> ADP + 4-Amino-5-hydroxymethyl-2-methylpyrimidine diphosphate (R04509, EC 2.7.4.7). Catalysed by hydroxymethylpyrimidine/phosphomethylpyrimidine kinase: LRHM_0358, LRHM_0658.
  4-Amino-5-hydroxymethyl-2-methylpyrimidine diphosphate + 2-(2-Carboxy-4-methylthiazol-5-yl)ethyl phosphate => Thiamin monophosphate. 4-Amino-5-hydroxymethyl-2-methylpyrimidine diphosphate + 2-(2-Carboxy-4-methylthiazol-5-yl)ethyl phosphate <=> Thiamin monophosphate + Diphosphate + CO2 (R10712, EC 2.5.1.3). Catalysed by thiamine-phosphate pyrophosphorylase: LRHM_0357.
  1,4-Dihydroxy-2-naphthoate + all-trans-Polyprenyl diphosphate => Demethylmenaquinol. all-trans-Polyprenyl diphosphate + 1,4-Dihydroxy-2-naphthoate <=> Demethylmenaquinol + Diphosphate + CO2 (R10757, EC 2.5.1.74). Catalysed by 1,4-dihydroxy-2-naphthoate polyprenyltransferase: LRHM_2098.
  Cob(II)yrinate a,c diamide => Adenosyl cobyrinate a,c diamide. 2 ATP + 2 Cob(II)yrinate a,c diamide + [Reduced NADPH---hemoprotein reductase] <=> 2 Triphosphate + 2 Adenosyl cobyrinate a,c diamide + [Oxidized NADPH---hemoprotein reductase] (R12184, EC 2.5.1.17). Catalysed by cob(I)alamin adenosyltransferase: LRHM_2204.
  Coproporphyrin III => Fe-coproporphyrin III. Fe-coproporphyrin III + 2 H+ <=> Coproporphyrin III + Fe2+ (R11329, EC 4.99.1.9). Catalysed by protoporphyrin/coproporphyrin ferrochelatase: LRHM_1905.
  Nicotinate D-ribonucleotide => Deamino-NAD+. ATP + Nicotinate D-ribonucleotide <=> Diphosphate + Deamino-NAD+ (R03005, EC 2.7.7.18). Catalysed by nicotinate-nucleotide adenylyltransferase: LRHM_1672.
  Deamino-NAD+ => NAD+. ATP + Deamino-NAD+ + Ammonia <=> AMP + Diphosphate + NAD+ (R00189, EC 6.3.1.5). Catalysed by NAD+ synthase: LRHM_1790.
  D-Fructose 6-phosphate => D-Mannose 6-phosphate. D-Mannose 6-phosphate <=> D-Fructose 6-phosphate (R00772, EC 5.3.1.8). Catalysed by mannose-6-phosphate isomerase: LRHM_0318.
  Dihydropteroate => Dihydrofolate. ATP + Dihydropteroate + L-Glutamate <=> ADP + Orthophosphate + Dihydrofolate (R02237, EC 6.3.2.12, 6.3.2.17). Catalysed by dihydrofolate synthase / folylpolyglutamate synthase: LRHM_1210.
  Dihydrofolate <=> Tetrahydrofolate. Tetrahydrofolate + NAD+ <=> Dihydrofolate + NADH + H+ (R00936, EC 1.5.1.3). Catalysed by dihydrofolate reductase: LRHM_1342.
  Dihydrofolate <=> Tetrahydrofolate. Tetrahydrofolate + NADP+ <=> Dihydrofolate + NADPH + H+ (R00939, EC 1.5.1.3). Catalysed by dihydrofolate reductase: LRHM_1342.
  D-Glucose 1-phosphate => UDP-glucose. UTP + D-Glucose 1-phosphate <=> Diphosphate + UDP-glucose (R00289, EC 2.7.7.9). Catalysed by UTP--glucose-1-phosphate uridylyltransferase: LRHM_1014.
  beta-D-Glucuronoside => D-Glucuronate. H2O + beta-D-Glucuronoside <=> D-Glucuronate + Alcohol (R01478, EC 3.2.1.31). Catalysed by beta-glucuronidase: LRHM_0050.
  Thiamine => Thiamin diphosphate. ATP + Thiamine <=> AMP + Thiamin diphosphate (R00619, EC 2.7.6.2). Catalysed by thiamine pyrophosphokinase: LRHM_1600.
  L-Valine <=> 3-Methyl-2-oxobutanoic acid. L-Valine + 2-Oxoglutarate <=> 3-Methyl-2-oxobutanoic acid + L-Glutamate (R01214, EC 2.6.1.42). Catalysed by branched-chain amino acid aminotransferase: LRHM_1950.
  Dihydrolipoylprotein => Enzyme N6-(dihydrolipoyl)lysine. Dihydrolipoylprotein + Lipoyl-carrier protein E2 <=> Glycine cleavage system H + Enzyme N6-(dihydrolipoyl)lysine (R12432, EC 2.3.1.204). Catalysed by lipoyl-[GcvH]:protein N-lipoyltransferase: LRHM_2451.
  4-Methyl-5-(2-phosphooxyethyl)thiazole + 4-Amino-5-hydroxymethyl-2-methylpyrimidine diphosphate => Thiamin monophosphate. 4-Amino-5-hydroxymethyl-2-methylpyrimidine diphosphate + 4-Methyl-5-(2-phosphooxyethyl)thiazole <=> Diphosphate + Thiamin monophosphate (R03223, EC 2.5.1.3). Catalysed by thiamine-phosphate pyrophosphorylase: LRHM_0357.
  NAD+ => NADP+. ATP + NAD+ <=> ADP + NADP+ (R00104, EC 2.7.1.23). Catalysed by NAD+ kinase: LRHM_0824.
  Dihydrofolate <=> Folate. Dihydrofolate + NAD+ <=> Folate + NADH + H+ (R02235, EC 1.5.1.3). Catalysed by dihydrofolate reductase: LRHM_1342.
  Folate => Tetrahydrofolate. Tetrahydrofolate + 2 NAD+ <=> Folate + 2 NADH + 2 H+ (R00937, EC 1.5.1.3). Catalysed by dihydrofolate reductase: LRHM_1342.
  Tetrahydrofolate <=> THF-L-glutamate. ATP + Tetrahydrofolate + L-Glutamate <=> ADP + Orthophosphate + THF-L-glutamate (R00942, EC 6.3.2.17). Catalysed by dihydrofolate synthase / folylpolyglutamate synthase: LRHM_1210.
  Folate => Tetrahydrofolate. Tetrahydrofolate + 2 NADP+ <=> Folate + 2 NADPH + 2 H+ (R00940, EC 1.5.1.3). Catalysed by dihydrofolate reductase: LRHM_1342.
  Dihydrofolate <=> Folate. Dihydrofolate + NADP+ <=> Folate + NADPH + H+ (R02236, EC 1.5.1.3). Catalysed by dihydrofolate reductase: LRHM_1342.
  Thiamine => 5-(2-Hydroxyethyl)-4-methylthiazole + 4-Amino-5-hydroxymethyl-2-methylpyrimidine. Thiamine + H2O <=> 4-Amino-5-hydroxymethyl-2-methylpyrimidine + 5-(2-Hydroxyethyl)-4-methylthiazole + H+ (R02133, EC 3.5.99.2). Catalysed by thiaminase (transcriptional activator TenA): LRHM_0354.
  4-Amino-5-hydroxymethyl-2-methylpyrimidine => 4-Amino-2-methyl-5-(phosphooxymethyl)pyrimidine. ATP + 4-Amino-5-hydroxymethyl-2-methylpyrimidine <=> ADP + 4-Amino-2-methyl-5-(phosphooxymethyl)pyrimidine (R03471, EC 2.7.1.49). Catalysed by hydroxymethylpyrimidine/phosphomethylpyrimidine kinase: LRHM_0358, LRHM_0658.
  5-(2-Hydroxyethyl)-4-methylthiazole => 4-Methyl-5-(2-phosphooxyethyl)thiazole. ATP + 5-(2-Hydroxyethyl)-4-methylthiazole <=> ADP + 4-Methyl-5-(2-phosphooxyethyl)thiazole (R04448, EC 2.7.1.50). Catalysed by hydroxyethylthiazole kinase: LRHM_0356.
  Enzyme N6-(dihydrolipoyl)lysine <=> Enzyme N6-(lipoyl)lysine. Enzyme N6-(dihydrolipoyl)lysine + NAD+ <=> Enzyme N6-(lipoyl)lysine + NADH + H+ (R07618, EC 1.8.1.4). Catalysed by dihydrolipoyl dehydrogenase: LRHM_1269.
  Pyridoxal <=> Pyridoxal phosphate. ATP + Pyridoxal <=> ADP + Pyridoxal phosphate (R00174, EC 2.7.1.35). Catalysed by pyridoxine kinase: LRHM_0572.
  L-Methionine => S-Adenosyl-L-methionine. Orthophosphate + Diphosphate + S-Adenosyl-L-methionine <=> ATP + L-Methionine + H2O (R00177, EC 2.5.1.6). Catalysed by S-adenosylmethionine synthetase: LRHM_0800.
  Nicotinate => Nicotinate D-ribonucleotide. Nicotinate D-ribonucleotide + Diphosphate + ADP + Orthophosphate <=> Nicotinate + 5-Phospho-alpha-D-ribose 1-diphosphate + ATP + H2O + H+ (R01724, EC 6.3.4.21). Catalysed by nicotinate phosphoribosyltransferase: LRHM_1792, LRHM_2659.
  Cob(I)alamin => Cobamide coenzyme. ATP + Cob(I)alamin <=> Triphosphate + Cobamide coenzyme (R01492, EC 2.5.1.17). Catalysed by cob(I)alamin adenosyltransferase: LRHM_2204.
  Pyridoxine <=> Pyridoxine phosphate. ATP + Pyridoxine <=> ADP + Pyridoxine phosphate (R01909, EC 2.7.1.35). Catalysed by pyridoxine kinase: LRHM_0572.
  L-Cysteine => [Enzyme]-S-sulfanylcysteine. [Enzyme]-cysteine + L-Cysteine <=> [Enzyme]-S-sulfanylcysteine + L-Alanine (R07460, EC 2.8.1.7). Catalysed by cysteine desulfurase: LRHM_1205, LRHM_1247.
  Octanoic acid => [Lipoyl-carrier protein E2]-N6-octanoyl-L-lysine. ATP + Octanoic acid + Lipoyl-carrier protein E2 <=> [Lipoyl-carrier protein E2]-N6-octanoyl-L-lysine + AMP + Diphosphate (R12429, EC 6.3.1.20). Catalysed by lipoate---protein ligase: LRHM_1420.
  7,8-Dihydrobiopterin => Tetrahydrobiopterin. Tetrahydrobiopterin + NADP+ <=> 7,8-Dihydrobiopterin + NADPH + H+ (R11765, EC 1.5.1.3). Catalysed by dihydrofolate reductase: LRHM_1342.
  THF-polyglutamate <=> THF-polyglutamate. ATP + THF-polyglutamate(n) + L-Glutamate <=> ADP + Orthophosphate + THF-polyglutamate(n+1) (R04241, EC 6.3.2.17). Catalysed by dihydrofolate synthase / folylpolyglutamate synthase: LRHM_1210.

## Modules complete in this genome
  Adenine ribonucleotide biosynthesis, IMP => ADP,ATP (M00049)
  Pyrimidine ribonucleotide biosynthesis, UMP => UDP/UTP,CDP/CTP (M00052)
  C1-unit interconversion, prokaryotes (M00140)
  Coenzyme A biosynthesis, pantothenate => CoA (M00120)
